One subsystem of AGORA2 Campylobacter jejuni subsp jejuni 1213, a genome-scale metabolic model of Campylobacter jejuni subsp jejuni 1213, version 2.01: 7 reactions and 6 genes.

1. ATP:2-deoxy-5-hydroxymethylcytidine-5-diphosphate phosphotransferase
   2-Deoxy-5-hydroxymethylcytidine-5-diphosphate + ATP <-> 2-Deoxy-5-hydroxymethylcytidine-5-triphosphate + ADP  (cytosol)
   Genes: WP_002854376.1

2. Cytidine Deaminase, EC 3.5.4.5
   Cytidine + H2O + H+ -> Ammonium + Uridine  (cytosol)
   Genes: CJE52_RS02870

3. Deoxycytidine Deaminase, EC 3.5.4.5
   Deoxycytidine + H2O + H+ -> Deoxyuridine + Ammonium  (cytosol)
   Genes: CJE52_RS02870

4. DUTP Diphosphatase, EC 3.6.1.-, 3.6.1.23, 3.6.1.9
   dUTP + H2O -> dUMP + H+ + Diphosphate  (cytosol)
   Genes: CJE52_RS01490 or WP_002866361.1

5. 5-Nucleotidase (dUMP), EC 3.1.3.5, 3.1.3.89
   dUMP + H2O -> Deoxyuridine + phosphate  (cytosol)
   Genes: CJE52_RS03375

6. 5, 6-Dihydrouracil:NAD+ Oxidoreductase, EC 1.3.1.1
   5,6-dihydrouracil + NAD+ -> H+ + NADH + uracil  (cytosol)
   Genes: WP_002860956.1

7. 5, 6-Dihydrothymine:NAD+ Oxidoreductase, EC 1.3.1.1
   H+ + NADH + Thymine -> 5,6-dihydrothymine + NAD+  (cytosol)
   Genes: WP_002860956.1

Genes: WP_002854376.1, CJE52_RS02870, CJE52_RS01490, WP_002866361.1, CJE52_RS03375, WP_002860956.1

Subsystem: Pyrimidine catabolism